# Sulfur cycle - Microbacterium schleiferi
KEGG pathway msf01320
Organism: Microbacterium schleiferi (Prokaryotes > Bacteria > Actinomycetota > Microbacterium)
The steps and any description are KEGG's general ones. This genome's genes are matched to them by orthology.
Class: Pathway map

## Reactions
* Hydrogen sulfide => L-Cysteine. O-Acetyl-L-serine + Hydrogen sulfide <=> L-Cysteine + Acetate (R00897, EC 2.5.1.47). Catalysed by cysteine synthase: cysK (IT882_04485).
* Links S,S-Dimethyl-beta-propiothetin and Acrylic acid + Dimethyl sulfide. S,S-Dimethyl-beta-propiothetin <=> Dimethyl sulfide + Acrylic acid (R02574, EC 4.4.1.3). Catalysed by dimethylpropiothetin dethiomethylase: IT882_08440.

## Modules complete in this genome
* Cysteine biosynthesis, serine => cysteine (M00021)
